One subsystem of AGORA2 Klebsiella pneumoniae UHKPC48, a genome-scale metabolic model of Klebsiella pneumoniae UHKPC48, version 2.01: 12 reactions and 26 genes.
Reactions are grouped by the subsystem they have in other AGORA2 strains.

- S-Alkyl-L-cysteine S-oxide ⇌ 2-aminoacrylic acid + Alkyl sulfenate in the cytoplasm. S-Alkyl-L-cysteine S-oxide alkyl-sulfenate-lyase, encoded by WP_004149836.1 or HK51_RS23445 or WP_002882943.1 or WP_004150915.1.
- 2 Aryl thiol + Hydroperoxide ⇌ H2O + alcohol + Oxidized thiol-containing reductant (R-S-S-R) in the cytoplasm. thiol-containing-reductant:hydroperoxide oxidoreductase, encoded by WP_002890386.1 or WP_002913805.1 or WP_002906030.1.
- Acetoacetate + Coenzyme M + NADP+ ⇌ CO2 + NADPH + 2-(2-Oxopropylthio)ethanesulfonate in the cytoplasm. 2-mercaptoethanesulfonate,acetoacetate:NADP+ oxidoreductase, encoded by WP_002898019.1.
- H2O + S-Methyl-3-phospho-1-thio-D-glycerate ⇌ H+ + S-Methyl-1-thio-D-glycerate + phosphate in the cytoplasm. S-Methyl-3-phospho-1-thio-D-glycerate phosphohydrolase, encoded by HK51_RS21715 or WP_002920257.1.
- ATP + GTP + H2O + sulfate → 5-adenylyl sulfate(2-) + GDP + phosphate + Diphosphate in the cytoplasm. Sulfate adenyltransferase (EC 2.7.7.4), encoded by HK51_RS0128175 and (HK51_RS07635 or WP_002915160.1).
- 2-Oxoglutarate + O2 + Taurine → Aminoacetaldehyde + CO2 + H+ + Sulfite + Succinate in the cytoplasm. Taurine dioxygenase (EC 1.14.11.17), encoded by HK51_RS02325.
- 5 H+ + 3 NADPH + Sulfite → 3 H2O + Hydrogen sulfide + 3 NADP+ in the cytoplasm. sulfite reductase (NADPH2) (EC 1.8.1.2), encoded by 1284801.3.3953_14.peg or 1284801.3.3954_15.peg.
- 2 Reduced glutathione + thiosulfate(2-) ⇌ Oxidized glutathione + Hydrogen sulfide + Sulfite in the cytoplasm. Thiosulfate thiol sulfurtransferase, encoded by WP_002908867.1.
- hydrogen cyanide + thiosulfate(2-) ⇌ H+ + Sulfite + thiocyanate in the cytoplasm. Thiosulfate Sulfurtransferase (EC 2.8.1.1), encoded by HK51_RS21895.
- Reduced FMN + O2 + Taurine → Aminoacetaldehyde + FMN + H2O + H+ + Sulfite in the cytoplasm. FMN-dependent monooxygenase taurine, encoded by HK51_RS07480 or WP_002915347.1 or HK51_RS02880 or HK51_RS04320 or WP_004151832.1 or WP_002898293.1.
- H2O + Phosphoadenosine phosphosulfate + Reduced thioredoxin → AMP + 2 H+ + phosphate + Sulfite + Oxidized thioredoxin in the cytoplasm. AMP,sulfite:thioredoxin-disulfide oxidoreductase(adenosine-5-phosphosulfate-forming) (EC 1.8.4.10), encoded by unknown gene and HK51_RS07630.
- H+ + NADPH + Oxidized thioredoxin ⇌ NADP+ + Reduced thioredoxin in the cytoplasm. Thioredoxin reductase (EC 1.8.1.9), encoded by HK51_RS23835.

Genes: WP_004149836.1, HK51_RS23445, WP_002882943.1, WP_004150915.1, WP_002890386.1, WP_002913805.1, WP_002906030.1, WP_002898019.1, HK51_RS21715, WP_002920257.1, HK51_RS07630, HK51_RS0128175, HK51_RS07635, WP_002915160.1, 1284801.3.3953_14.peg, 1284801.3.3954_15.peg, HK51_RS02325, HK51_RS07480, WP_002915347.1, HK51_RS02880, HK51_RS04320, WP_004151832.1, WP_002898293.1, HK51_RS21895, HK51_RS23835, WP_002908867.1

Subsystem: Sulfur metabolism